One subsystem of Path2Models BMID000000140921, a genome-scale metabolic model of Pediococcus claussenii (strain ATCC BAA-344 / DSM 14800 / JCM 18046 / KCTC 3811 / P06): 2 reactions and 2 genes.
The model assigns no subsystems; reactions are grouped by the KEGG pathway of their KEGG reaction, so a group may be only a fragment of its pathway. Arrows are two-way because the pipeline did not curate directions.

- H(+) + CoA + (3S)-3-hydroxy-3-methylglutaryl-CoA(5-) <-> acetoacetyl-CoA(4-) + H2O + acetyl-CoA(4-) in the intracellular. acetyl-CoA:acetoacetyl-CoA C-acetyltransferase (thioester-hydrolysing, carboxymethyl-forming) (EC 2.3.3.10, 4.1.3.5), encoded by PECL_1003.
- CoA + acetoacetyl-CoA(4-) <-> 2 acetyl-CoA(4-) in the intracellular. Acetyl-CoA:acetyl-CoA C-acetyltransferase (EC 2.3.1.16, 2.3.1.9), encoded by PECL_1606.

Subsystem: Synthesis and degradation of ketone bodies